Microbial metabolism in diverse environments - Lentisphaerae bacterium WC36
KEGG pathway lbac01120
Organism: Lentisphaerae bacterium WC36 (Prokaryotes > Bacteria > Lentisphaerota > unclassified Lentisphaerota)
Genes are placed on KEGG's reference pathway by orthology. The organism may not use every step.
Only part of this genome's gene assignments is listed here.
Class: Pathway map

Pentose phosphate pathway (Pentose phosphate cycle) (module M00004, partly present):
(1) beta-D-Glucose 6-phosphate <=> D-Glucono-1,5-lactone 6-phosphate. beta-D-Glucose 6-phosphate + NADP+ <=> D-Glucono-1,5-lactone 6-phosphate + NADPH + H+ (R02736, EC 1.1.1.363, 1.1.1.49). Catalysed by glucose-6-phosphate 1-dehydrogenase: zwf (LJT99_13395). Alternatively: beta-D-Glucose 6-phosphate + NAD+ <=> D-Glucono-1,5-lactone 6-phosphate + NADH + H+ (R10907, EC 1.1.1.363). Catalysed by glucose-6-phosphate 1-dehydrogenase: zwf.
(2) D-Glucono-1,5-lactone 6-phosphate <=> 6-Phospho-D-gluconate. Reaction R02035.
(3) 6-Phospho-D-gluconate <=> D-Ribulose 5-phosphate. 6-Phospho-D-gluconate + NADP+ <=> D-Ribulose 5-phosphate + CO2 + NADPH + H+ (R01528, EC 1.1.1.44). Catalysed by 6-phosphogluconate dehydrogenase: gnd (LJT99_06185). Alternatively: 6-Phospho-D-gluconate + NAD+ <=> D-Ribulose 5-phosphate + CO2 + NADH + H+ (R10221, EC 1.1.1.343). Catalysed by 6-phosphogluconate dehydrogenase: gnd.
(4) D-Ribulose 5-phosphate <=> D-Xylulose 5-phosphate (R01529, EC 5.1.3.1). Catalysed by ribulose-phosphate 3-epimerase: rpe (LJT99_08520).
(5) From the product of step 3: D-Ribulose 5-phosphate <=> D-Ribose 5-phosphate. D-Ribose 5-phosphate <=> D-Ribulose 5-phosphate (R01056, EC 5.3.1.6). Catalysed by ribose 5-phosphate isomerase B: rpiB (LJT99_04660).
(6) D-Ribose 5-phosphate + D-Xylulose 5-phosphate <=> Sedoheptulose 7-phosphate + D-Glyceraldehyde 3-phosphate. Sedoheptulose 7-phosphate + D-Glyceraldehyde 3-phosphate <=> D-Ribose 5-phosphate + D-Xylulose 5-phosphate (R01641, EC 2.2.1.1). Catalysed by transketolase: LJT99_04650.
(7) Sedoheptulose 7-phosphate + D-Glyceraldehyde 3-phosphate <=> D-Erythrose 4-phosphate + D-Fructose 6-phosphate. Reaction R08575.
(8) D-Erythrose 4-phosphate + D-Xylulose 5-phosphate <=> D-Fructose 6-phosphate + D-Glyceraldehyde 3-phosphate. D-Fructose 6-phosphate + D-Glyceraldehyde 3-phosphate <=> D-Erythrose 4-phosphate + D-Xylulose 5-phosphate (R01067, EC 2.2.1.1). Catalysed by transketolase: LJT99_04650.
(9) D-Fructose 6-phosphate <=> alpha-D-Glucose 6-phosphate. alpha-D-Glucose 6-phosphate <=> D-Fructose 6-phosphate (R13199, EC 5.3.1.9). Catalysed by glucose-6-phosphate isomerase: pgi (LJT99_05775).
(10) alpha-D-Glucose 6-phosphate <=> beta-D-Glucose 6-phosphate (R02739, EC 5.3.1.9). Catalysed by glucose-6-phosphate isomerase: pgi.

Reductive pentose phosphate cycle (Calvin cycle) (module M00165, partly present):
(1) CO2 + D-Ribulose 1,5-bisphosphate <=> 3-Phospho-D-glycerate. Reaction R00024.
(2) 3-Phospho-D-glycerate <=> 3-Phospho-D-glyceroyl phosphate. Reaction R01512.
(3) 3-Phospho-D-glyceroyl phosphate <=> D-Glyceraldehyde 3-phosphate. D-Glyceraldehyde 3-phosphate + Orthophosphate + NAD+ <=> 3-Phospho-D-glyceroyl phosphate + NADH + H+ (R01061, EC 1.2.1.12). Catalysed by glyceraldehyde 3-phosphate dehydrogenase (phosphorylating): gap (LJT99_13045).
(4) D-Glyceraldehyde 3-phosphate <=> Glycerone phosphate (R01015, EC 5.3.1.1). Catalysed by triosephosphate isomerase (TIM): tpiA (LJT99_13035).
(5) D-Glyceraldehyde 3-phosphate + Glycerone phosphate <=> D-Fructose 1,6-bisphosphate. D-Fructose 1,6-bisphosphate <=> Glycerone phosphate + D-Glyceraldehyde 3-phosphate (R01068, EC 4.1.2.13). Catalysed by fructose-bisphosphate aldolase, class II: fbaA (LJT99_10300).
(6) D-Fructose 1,6-bisphosphate <=> D-Fructose 6-phosphate. Reaction R00762.
(7) D-Fructose 6-phosphate + D-Glyceraldehyde 3-phosphate <=> D-Erythrose 4-phosphate + D-Xylulose 5-phosphate. Reaction R01067 (LJT99_04650), as in step 8 of module M00004.
(8) D-Erythrose 4-phosphate + Glycerone phosphate <=> Sedoheptulose 1,7-bisphosphate. Sedoheptulose 1,7-bisphosphate <=> Glycerone phosphate + D-Erythrose 4-phosphate (R01829, EC 4.1.2.13). Catalysed by fructose-bisphosphate aldolase, class II: fbaA.
(9) From the product of step 7: D-Erythrose 4-phosphate + D-Fructose 6-phosphate <=> Sedoheptulose 7-phosphate + D-Glyceraldehyde 3-phosphate. Reaction R08575.
(10) From the product of step 8: Sedoheptulose 1,7-bisphosphate <=> Sedoheptulose 7-phosphate. Reaction R01845.
(11) Sedoheptulose 7-phosphate + D-Glyceraldehyde 3-phosphate <=> D-Ribose 5-phosphate + D-Xylulose 5-phosphate. Reaction R01641 (LJT99_04650), as in step 6 of module M00004.
(12) D-Ribose 5-phosphate <=> D-Ribulose 5-phosphate. Reaction R01056 (rpiB), as in step 5 of module M00004.
(13) From the product of step 11: D-Xylulose 5-phosphate <=> D-Ribulose 5-phosphate. Reaction R01529 (rpe), as in step 4 of module M00004.
(14) D-Ribulose 5-phosphate <=> D-Ribulose 1,5-bisphosphate. Reaction R01523.

Further reactions:
* Acetyl-CoA <=> Malonyl-CoA. ATP + Acetyl-CoA + HCO3- <=> ADP + Orthophosphate + Malonyl-CoA (R00742, EC 6.4.1.2). Catalysed by acetyl-CoA carboxylase, biotin carboxylase subunit: accC (LJT99_12040); acetyl-CoA carboxylase carboxyl transferase subunit beta: accD (LJT99_13710); acetyl-CoA carboxylase biotin carboxyl carrier protein: accB (LJT99_12045).
* Fumarate <=> (S)-Malate. (S)-Malate <=> Fumarate + H2O (R01082, EC 4.2.1.2). Catalysed by fumarate hydratase, class II: fumC (LJT99_05460).
* Acetaldehyde <=> Acetyl-CoA. Acetaldehyde + CoA + NAD+ <=> Acetyl-CoA + NADH + H+ (R00228, EC 1.2.1.10). Catalysed by acetaldehyde dehydrogenase / alcohol dehydrogenase: adhE (LJT99_07495).
* Acetyl-CoA <=> Pyruvate. 2 Reduced ferredoxin + Acetyl-CoA + CO2 + 2 H+ <=> 2 Oxidized ferredoxin + Pyruvate + CoA (R01196, EC 1.2.7.1). Catalysed by pyruvate-ferredoxin/flavodoxin oxidoreductase: nifJ (LJT99_03670).
* Acetyl-CoA <=> Pyruvate. Pyruvate + CoA + Oxidized flavodoxin <=> Acetyl-CoA + CO2 + Reduced flavodoxin (R10866, EC 1.2.8.1). Catalysed by pyruvate-ferredoxin/flavodoxin oxidoreductase: nifJ.
* Pyruvate <=> Phosphoenolpyruvate. ATP + Pyruvate + H2O <=> AMP + Phosphoenolpyruvate + Orthophosphate (R00199, EC 2.7.9.2). Catalysed by pyruvate, water dikinase: LJT99_04555.
* Pyruvate <=> Phosphoenolpyruvate. ATP + Pyruvate + Orthophosphate <=> AMP + Phosphoenolpyruvate + Diphosphate (R00206, EC 2.7.9.1). Catalysed by pyruvate, orthophosphate dikinase: ppdK (LJT99_08850).
* Pyruvate <=> Oxaloacetate. ATP + Pyruvate + HCO3- <=> ADP + Orthophosphate + Oxaloacetate (R00344, EC 6.4.1.1). Catalysed by pyruvate carboxylase subunit B: LJT99_11260.
* 2-Oxoglutarate <=> Isocitrate. Isocitrate + NADP+ <=> 2-Oxoglutarate + CO2 + NADPH + H+ (R00267, EC 1.1.1.42). Catalysed by isocitrate dehydrogenase: icd (LJT99_14315).
* Isocitrate <=> Oxalosuccinate. Isocitrate + NADP+ <=> Oxalosuccinate + NADPH + H+ (R01899, EC 1.1.1.42). Catalysed by isocitrate dehydrogenase: icd.
* Oxalosuccinate <=> 2-Oxoglutarate. Oxalosuccinate <=> 2-Oxoglutarate + CO2 (R00268, EC 1.1.1.42). Catalysed by isocitrate dehydrogenase: icd.
* 2-Oxoglutarate <=> L-Glutamate. L-Glutamate + NADP+ + H2O <=> 2-Oxoglutarate + Ammonia + NADPH + H+ (R00248, EC 1.4.1.13). Catalysed by glutamate synthase (NADPH) small chain: LJT99_09500.
* Acetyl phosphate <=> Acetyl-CoA. Acetyl-CoA + Orthophosphate <=> CoA + Acetyl phosphate (R00230, EC 2.3.1.8). Catalysed by phosphate acetyltransferase: pta (LJT99_03955).
* 10-Formyltetrahydrofolate <=> 5,10-Methenyltetrahydrofolate. 5,10-Methenyltetrahydrofolate + H2O <=> 10-Formyltetrahydrofolate + H+ (R01655, EC 3.5.4.9). Catalysed by methylenetetrahydrofolate dehydrogenase (NADP+) / methenyltetrahydrofolate cyclohydrolase: folD (LJT99_12120).
* 5,10-Methenyltetrahydrofolate <=> 5,10-Methylenetetrahydrofolate. 5,10-Methylenetetrahydrofolate + NADP+ <=> 5,10-Methenyltetrahydrofolate + NADPH (R01220, EC 1.5.1.5). Catalysed by methylenetetrahydrofolate dehydrogenase (NADP+) / methenyltetrahydrofolate cyclohydrolase: folD.
* D-Galacturonate <=> D-Tagaturonate (R01983, EC 5.3.1.12). Catalysed by glucuronate isomerase: uxaC (LJT99_05930).
* 2-Dehydro-3-deoxy-6-phospho-D-gluconate <=> Pyruvate + D-Glyceraldehyde 3-phosphate. 2-Dehydro-3-deoxy-6-phospho-D-gluconate <=> D-Glyceraldehyde 3-phosphate + Pyruvate (R05605, EC 4.1.2.14). Catalysed by 2-dehydro-3-deoxyphosphogluconate aldolase / (4S)-4-hydroxy-2-oxoglutarate aldolase: eda (LJT99_05750).
* D-Fructose 6-phosphate <=> D-Fructose 1,6-bisphosphate. ATP + D-Fructose 6-phosphate <=> ADP + D-Fructose 1,6-bisphosphate (R00756, EC 2.7.1.11). Catalysed by 6-phosphofructokinase 1: LJT99_11725.
* Sulfate <=> Adenylyl sulfate. ATP + Sulfate <=> Diphosphate + Adenylyl sulfate (R00529, EC 2.7.7.4). Catalysed by sulfate adenylyltransferase subunit 1: cysN (LJT99_13770); sulfate adenylyltransferase subunit 2: cysD (LJT99_13765).
* 3'-Phosphoadenylyl sulfate <=> Sulfite. Thioredoxin + 3'-Phosphoadenylyl sulfate <=> Thioredoxin disulfide + Sulfite + Adenosine 3',5'-bisphosphate (R02021, EC 1.8.4.8). Catalysed by phosphoadenosine phosphosulfate reductase: LJT99_10755.
* Pyruvate <=> Acetyl-CoA. Acetyl-CoA + Formate <=> CoA + Pyruvate (R00212, EC 2.3.1.54). Catalysed by formate C-acetyltransferase: pflB (LJT99_08310).
* L-Glutamate <=> L-Glutamine. 2 L-Glutamate + 2 Oxidized ferredoxin <=> L-Glutamine + 2-Oxoglutarate + 2 Reduced ferredoxin + 2 H+ (R00021, EC 1.4.7.1). Catalysed by glutamate synthase (ferredoxin): gltB (LJT99_09505).
* L-Glutamate <=> L-Glutamine. 2 L-Glutamate + NADP+ <=> L-Glutamine + 2-Oxoglutarate + NADPH + H+ (R00114, EC 1.4.1.13). Catalysed by glutamate synthase (NADPH) small chain: LJT99_09500.
* L-Glutamate <=> 4-Aminobutanoate. L-Glutamate <=> 4-Aminobutanoate + CO2 (R00261, EC 4.1.1.15). Catalysed by glutamate decarboxylase: LJT99_14430.
* (S)-4-Amino-5-oxopentanoate <=> 5-Aminolevulinate. 5-Aminolevulinate <=> (S)-4-Amino-5-oxopentanoate (R02272, EC 5.4.3.8). Catalysed by glutamate-1-semialdehyde 2,1-aminomutase: hemL (LJT99_14845).
* 5-Aminolevulinate <=> Porphobilinogen. 2 5-Aminolevulinate <=> Porphobilinogen + 2 H2O (R00036, EC 4.2.1.24). Catalysed by porphobilinogen synthase: hemB (LJT99_14840).
* Hydroxymethylbilane <=> Uroporphyrinogen III. Hydroxymethylbilane <=> Uroporphyrinogen III + H2O (R03165, EC 4.2.1.75). Catalysed by uroporphyrinogen III methyltransferase / synthase: cobA (LJT99_14835).
* Uroporphyrinogen III <=> Precorrin 2. 2 S-Adenosyl-L-methionine + Uroporphyrinogen III <=> 2 S-Adenosyl-L-homocysteine + Precorrin 2 (R03194, EC 2.1.1.107). Catalysed by uroporphyrinogen III methyltransferase / synthase: cobA.
* Glutaconyl-1-CoA <=> Crotonoyl-CoA. Glutaconyl-1-CoA <=> Crotonoyl-CoA + CO2 (R03028, EC 1.3.8.6, 7.2.4.5). Catalysed by carboxybiotin decarboxylase: LJT99_11255.
* Hydrogen sulfide + O-Acetyl-L-serine <=> Acetate + L-Cysteine. O-Acetyl-L-serine + Hydrogen sulfide <=> L-Cysteine + Acetate (R00897, EC 2.5.1.47). Catalysed by cysteine synthase: cysK (LJT99_01015).
* 2-Phospho-D-glycerate <=> 3-Phospho-D-glycerate (R01518, EC 5.4.2.12). Catalysed by 2,3-bisphosphoglycerate-independent phosphoglycerate mutase: gpmI (LJT99_06015); 2,3-bisphosphoglycerate-independent phosphoglycerate mutase: LJT99_12015.
* alpha-D-Glucose 6-phosphate <=> beta-D-Fructose 6-phosphate (R02740, EC 5.3.1.9). Catalysed by glucose-6-phosphate isomerase: pgi.
* L-Aspartate 4-semialdehyde <=> (2S,4S)-4-Hydroxy-2,3,4,5-tetrahydrodipicolinate. L-Aspartate 4-semialdehyde + Pyruvate <=> (2S,4S)-4-Hydroxy-2,3,4,5-tetrahydrodipicolinate + H2O (R10147, EC 4.3.3.7). Catalysed by 4-hydroxy-tetrahydrodipicolinate synthase: dapA (LJT99_06045).
* Ethanol <=> Acetaldehyde. Ethanol + NAD+ <=> Acetaldehyde + NADH + H+ (R00754, EC 1.1.1.1). Catalysed by acetaldehyde dehydrogenase / alcohol dehydrogenase: adhE.
* D-Fructose 1-phosphate <=> Glycerone phosphate. D-Fructose 1-phosphate <=> Glycerone phosphate + D-Glyceraldehyde (R02568, EC 4.1.2.13). Catalysed by fructose-bisphosphate aldolase, class II: fbaA.
* alpha-D-Glucose <=> beta-D-Glucose (R01602, EC 5.1.3.3). Catalysed by aldose 1-epimerase: LJT99_10310.
* Butanal <=> Butanoyl-CoA. Butanal + CoA + NAD+ <=> Butanoyl-CoA + NADH + H+ (R01172, EC 1.2.1.10). Catalysed by acetaldehyde dehydrogenase / alcohol dehydrogenase: adhE.
* D-Glucuronate <=> D-Fructuronate (R01482, EC 5.3.1.12). Catalysed by glucuronate isomerase: uxaC.
* O-Phospho-L-homoserine <=> L-Threonine. O-Phospho-L-homoserine + H2O <=> L-Threonine + Orthophosphate (R01466, EC 4.2.3.1). Catalysed by threonine synthase: thrC (LJT99_14545).
* LL-2,6-Diaminoheptanedioate <=> meso-2,6-Diaminoheptanedioate (R02735, EC 5.1.1.7). Catalysed by diaminopimelate epimerase: dapF (LJT99_05135).
* meso-2,6-Diaminoheptanedioate <=> L-Lysine. meso-2,6-Diaminoheptanedioate <=> L-Lysine + CO2 (R00451, EC 4.1.1.20). Catalysed by diaminopimelate decarboxylase: lysA (LJT99_05130).
* D-Allose 6-phosphate <=> D-Allulose 6-phosphate (R09030, EC 5.3.1.6). Catalysed by ribose 5-phosphate isomerase B: rpiB.
* O-Phospho-L-serine <=> 3-Phosphonooxypyruvate. O-Phospho-L-serine + 2-Oxoglutarate <=> 3-Phosphonooxypyruvate + L-Glutamate (R04173, EC 2.6.1.52). Catalysed by phosphoserine aminotransferase: serC (LJT99_08935).
* 2,3,4,5-Tetrahydrodipicolinate <=> (2S,4S)-4-Hydroxy-2,3,4,5-tetrahydrodipicolinate. 2,3,4,5-Tetrahydrodipicolinate + NAD+ + H2O <=> (2S,4S)-4-Hydroxy-2,3,4,5-tetrahydrodipicolinate + NADH + H+ (R04198, EC 1.17.1.8). Catalysed by 4-hydroxy-tetrahydrodipicolinate reductase: dapB (LJT99_09345).
* 2,3,4,5-Tetrahydrodipicolinate <=> (2S,4S)-4-Hydroxy-2,3,4,5-tetrahydrodipicolinate. 2,3,4,5-Tetrahydrodipicolinate + NADP+ + H2O <=> (2S,4S)-4-Hydroxy-2,3,4,5-tetrahydrodipicolinate + NADPH + H+ (R04199, EC 1.17.1.8). Catalysed by 4-hydroxy-tetrahydrodipicolinate reductase: dapB.
* N-Succinyl-LL-2,6-diaminoheptanedioate <=> N-Succinyl-2-L-amino-6-oxoheptanedioate. N-Succinyl-LL-2,6-diaminoheptanedioate + 2-Oxoglutarate <=> N-Succinyl-2-L-amino-6-oxoheptanedioate + L-Glutamate (R04475, EC 2.6.1.17). Catalysed by acetylornithine/N-succinyldiaminopimelate aminotransferase: LJT99_15940.
* trans-3-Chloro-2-propene-1-ol <=> trans-3-Chloroallyl aldehyde. trans-3-Chloro-2-propene-1-ol + NAD+ <=> trans-3-Chloroallyl aldehyde + NADH + H+ (R05233, EC 1.1.1.1). Catalysed by acetaldehyde dehydrogenase / alcohol dehydrogenase: adhE.
* cis-3-Chloro-2-propene-1-ol <=> cis-3-Chloroallyl aldehyde. cis-3-Chloro-2-propene-1-ol + NAD+ <=> cis-3-Chloroallyl aldehyde + NADH + H+ (R05234, EC 1.1.1.1). Catalysed by acetaldehyde dehydrogenase / alcohol dehydrogenase: adhE.
* 1-Hydroxymethylnaphthalene <=> 1-Naphthaldehyde. 1-Hydroxymethylnaphthalene + NAD+ <=> 1-Naphthaldehyde + NADH + H+ (R06917, EC 1.1.1.1). Catalysed by acetaldehyde dehydrogenase / alcohol dehydrogenase: adhE.
* (2-Naphthyl)methanol <=> 2-Naphthaldehyde. (2-Naphthyl)methanol + NAD+ <=> 2-Naphthaldehyde + NADH + H+ (R06927, EC 1.1.1.1). Catalysed by acetaldehyde dehydrogenase / alcohol dehydrogenase: adhE.

Modules complete in this genome:
* Phosphate acetyltransferase-acetate kinase pathway, acetyl-CoA => acetate (M00579)
